One subsystem of AGORA2 Paenibacillus sp HGH0039, a genome-scale metabolic model of Paenibacillus sp HGH0039, version 2.01: 14 reactions and 1 gene.
Reactions are grouped by the subsystem they have in other AGORA2 strains.

- chorismate -> 4-hydroxybenzoate + Pyruvate in the cytoplasm. Chorismate pyruvate lyase (EC 4.1.3.40), no gene assigned.
- 4-hydroxybenzoate + all-trans-Octaprenyl diphosphate -> 3-Octaprenyl-4-hydroxybenzoate + Diphosphate in the cytoplasm. Hydroxybenzoate octaprenyltransferase (EC 2.5.1.39), no gene assigned.
- 3-Octaprenyl-4-hydroxybenzoate + proton -> 2-Octaprenylphenol + Carbon dioxide in the cytoplasm. Octaprenyl-hydroxybenzoate decarboxylase (EC 4.1.1.-), no gene assigned.
- 2-Octaprenylphenol + 2 ATP + 3 Water + Nicotinamide adenine dinucleotide -> 2-Octaprenyl-6-hydroxyphenol + 2 ADP + 3 proton + Nicotinamide adenine dinucleotide - reduced + 2 hydrogenphosphate in the cytoplasm. 2-Octaprenylphenol hydroxylase (anaerobic), no gene assigned.
- 2-Octaprenyl-6-hydroxyphenol + S-Adenosyl-L-methionine -> 2-Octaprenyl-6-methoxyphenol + S-Adenosyl-L-homocysteine + proton in the cytoplasm. 2-octaprenyl-6-hydroxyphenol methylase (EC 2.1.1.222, 2.1.1.64), no gene assigned.
- 2-Octaprenyl-6-methoxyphenol + 2 ATP + 3 Water + Nicotinamide adenine dinucleotide -> 2-Octaprenyl-6-methoxy-1,4-benzoquinol + 2 ADP + 3 proton + Nicotinamide adenine dinucleotide - reduced + 2 hydrogenphosphate in the cytoplasm. 2-octaprenyl-6-methoxyphenol hydroxylase (anaerobic) (EC 1.14.13.-), no gene assigned.
- 2-Octaprenyl-6-methoxy-1,4-benzoquinol + S-Adenosyl-L-methionine -> 2-Octaprenyl-3-methyl-6-methoxy- 1,4-benzoquinol + S-Adenosyl-L-homocysteine + proton in the cytoplasm. 2-Octaprenyl-6-methoxy-benzoquinol methylase (EC 2.1.1.201), no gene assigned.
- 2-Octaprenyl-3-methyl-6-methoxy- 1,4-benzoquinol + 2 ATP + 3 Water + Nicotinamide adenine dinucleotide -> 2-Octaprenyl-3-methyl-5-hydroxy-6-methoxy-1,4-benzoquinol + 2 ADP + 3 proton + Nicotinamide adenine dinucleotide - reduced + 2 hydrogenphosphate in the cytoplasm. 2-Octaprenyl-3-methyl-6-methoxy-1,4-benzoquinol hydroxylase (anaerobic) (EC 1.14.13.-), no gene assigned.
- 2-Octaprenyl-3-methyl-5-hydroxy-6-methoxy-1,4-benzoquinol + S-Adenosyl-L-methionine -> S-Adenosyl-L-homocysteine + proton + Ubiquinol-8 in the cytoplasm. 3-Dimethylubiquinonol 3-methyltransferase (EC 2.1.1.64), no gene assigned.
- S-Adenosyl-L-homocysteine + Menaquinol 7 + Nicotinamide adenine dinucleotide phosphate -> 2-Demethylmenaquinone 7 + S-Adenosyl-L-methionine + Nicotinamide adenine dinucleotide phosphate - reduced in the cytoplasm. S-adenosylmethione,2-demthylmenaquinone methyltransferase (menaquinone 7), no gene assigned.
- 2-Demethylmenaquinone 7 + Carbon dioxide + Nicotinamide adenine dinucleotide - reduced + Diphosphate -> 1,4-Dihydroxy-2-naphthoate + all-trans-Heptaprenyl diphosphate + Nicotinamide adenine dinucleotide in the cytoplasm. 1,4-dihydroxy-2-naphthoate polyprenyltransferase (EC 2.5.1.74), no gene assigned.
- 1,4-Dihydroxy-2-naphthoate + proton + all-trans-Octaprenyl diphosphate -> 2-Demethylmenaquinol 8 + Carbon dioxide + Diphosphate in the cytoplasm. 1,4-dihydroxy-2-naphthoate octaprenyltransferase (EC 2.5.1.74), no gene assigned.
- 2-Demethylmenaquinol 8 + S-Adenosyl-L-methionine -> S-Adenosyl-L-homocysteine + proton + Menaquinol 8 in the cytoplasm. S-adenosylmethione:2-demthylmenaquinole methyltransferase (menaquinone 8) (EC 2.1.1.163), no gene assigned.
- chorismate <-> Isochorismate in the cytoplasm. isochorismate synthase (EC 5.4.99.6), encoded by HMPREF1207_RS01270.

Subsystem: Ubiquinone and other terpenoid-quinone biosynthesis